A KEGG organism pathway
Organism: Klebsiella pneumoniae subsp. pneumoniae MGH 78578 (serotype K52) (Prokaryotes > Bacteria > Enterobacteria > Klebsiella)
Derived from the reference map by orthology, which does not show that the pathway is active here.

## Reaction sequence 1
1. Benzoate => (1R,6S)-1,6-Dihydroxycyclohexa-2,4-diene-1-carboxylate. Benzoate + NADH + H+ + Oxygen <=> (1R,6S)-1,6-Dihydroxycyclohexa-2,4-diene-1-carboxylate + NAD+ (R05621, EC 1.14.12.10). Catalysed by benzoate/toluate 1,2-dioxygenase subunit alpha: KPN_01872; benzoate/toluate 1,2-dioxygenase subunit beta: KPN_01871; benzoate/toluate 1,2-dioxygenase reductase component: KPN_01870.
2. (1R,6S)-1,6-Dihydroxycyclohexa-2,4-diene-1-carboxylate => Catechol. (1R,6S)-1,6-Dihydroxycyclohexa-2,4-diene-1-carboxylate + NAD+ <=> Catechol + NADH + CO2 + H+ (R00813, EC 1.3.1.25). Catalysed by dihydroxycyclohexadiene carboxylate dehydrogenase: KPN_01869.
3. New starting compound: Toluate => cis-1,2-Dihydroxy-4-methylcyclohexa-3,5-diene-1-carboxylate. Toluate + Oxygen + NADH + H+ <=> cis-1,2-Dihydroxy-4-methylcyclohexa-3,5-diene-1-carboxylate + NAD+ (R05290, EC 1.14.12.-). Catalysed by benzoate/toluate 1,2-dioxygenase subunit alpha: KPN_01872; benzoate/toluate 1,2-dioxygenase subunit beta: KPN_01871; benzoate/toluate 1,2-dioxygenase reductase component: KPN_01870.
4. cis-1,2-Dihydroxy-4-methylcyclohexa-3,5-diene-1-carboxylate => 4-Methylcatechol. cis-1,2-Dihydroxy-4-methylcyclohexa-3,5-diene-1-carboxylate + NAD+ <=> 4-Methylcatechol + CO2 + NADH + H+ (R05292, EC 1.3.1.67). Catalysed by dihydroxycyclohexadiene carboxylate dehydrogenase: KPN_01869.
5. New starting compound: o-Toluate => 1,2-Dihydroxy-6-methylcyclohexa-3,5-dienecarboxylate. o-Toluate + Oxygen + NADH + H+ <=> 1,2-Dihydroxy-6-methylcyclohexa-3,5-dienecarboxylate + NAD+ (R05428, EC 1.14.12.-). Catalysed by benzoate/toluate 1,2-dioxygenase subunit alpha: KPN_01872; benzoate/toluate 1,2-dioxygenase subunit beta: KPN_01871; benzoate/toluate 1,2-dioxygenase reductase component: KPN_01870.
6. 1,2-Dihydroxy-6-methylcyclohexa-3,5-dienecarboxylate => 2,3-Dihydroxytoluene. 1,2-Dihydroxy-6-methylcyclohexa-3,5-dienecarboxylate + NAD+ <=> 2,3-Dihydroxytoluene + NADH + CO2 + H+ (R05314, EC 1.3.1.68). Catalysed by dihydroxycyclohexadiene carboxylate dehydrogenase: KPN_01869.
7. New starting compound: m-Methylbenzoate => 1,6-Dihydroxy-5-methylcyclohexa-2,4-dienecarboxylate. m-Methylbenzoate + NADH + Oxygen + H+ <=> 1,6-Dihydroxy-5-methylcyclohexa-2,4-dienecarboxylate + NAD+ (R05665, EC 1.14.12.-). Catalysed by benzoate/toluate 1,2-dioxygenase subunit alpha: KPN_01872; benzoate/toluate 1,2-dioxygenase subunit beta: KPN_01871; benzoate/toluate 1,2-dioxygenase reductase component: KPN_01870.
8. 1,6-Dihydroxy-5-methylcyclohexa-2,4-dienecarboxylate => 2,3-Dihydroxytoluene. 1,6-Dihydroxy-5-methylcyclohexa-2,4-dienecarboxylate + NAD+ <=> 2,3-Dihydroxytoluene + CO2 + NADH + H+ (R05309, EC 1.3.1.-). Catalysed by dihydroxycyclohexadiene carboxylate dehydrogenase: KPN_01869.

## Reaction sequence 2 (genes listed for only part of it)
1. p-Xylene => 4-Methylbenzyl alcohol. Reaction R05288. No gene is listed for this step.
2. 4-Methylbenzyl alcohol => p-Tolualdehyde. 4-Methylbenzyl alcohol + NAD+ <=> p-Tolualdehyde + NADH + H+ (R05282, EC 1.1.1.90). Catalysed by aryl-alcohol dehydrogenase: KPN_01945.
3. p-Tolualdehyde => Toluate. p-Tolualdehyde + NADP+ + H2O <=> Toluate + NADPH + H+ (R05289, EC 1.2.1.28). Catalysed by benzaldehyde dehydrogenase (NAD): KPN_01919.
4. New starting compound: o-Xylene => 2-Methylbenzyl alcohol. Reaction R05442. No gene is listed for this step.
5. 2-Methylbenzyl alcohol => 2-Methylbenzaldehyde. 2-Methylbenzyl alcohol + NAD+ <=> 2-Methylbenzaldehyde + NADH + H+ (R05348, EC 1.1.1.90). Catalysed by aryl-alcohol dehydrogenase: KPN_01945.
6. 2-Methylbenzaldehyde => o-Toluate. 2-Methylbenzaldehyde + NADP+ + H2O <=> o-Toluate + NADPH + H+ (R05663, EC 1.2.1.28). Catalysed by benzaldehyde dehydrogenase (NAD): KPN_01919.
7. New starting compound: m-Xylene => 3-Methylbenzyl alcohol. Reaction R05443. No gene is listed for this step.
8. 3-Methylbenzyl alcohol => 3-Methylbenzaldehyde. 3-Methylbenzyl alcohol + NAD+ <=> 3-Methylbenzaldehyde + NADH + H+ (R05347, EC 1.1.1.90). Catalysed by aryl-alcohol dehydrogenase: KPN_01945.
9. 3-Methylbenzaldehyde => m-Methylbenzoate. 3-Methylbenzaldehyde + NADP+ + H2O <=> m-Methylbenzoate + NADPH + H+ (R05664, EC 1.2.1.28). Catalysed by benzaldehyde dehydrogenase (NAD): KPN_01919.

## Further reactions
2-Hydroxy-2,4-pentadienoate => 4-Hydroxy-2-oxopentanoate. 2-Hydroxy-2,4-pentadienoate + H2O <=> 4-Hydroxy-2-oxopentanoate (R02601, EC 4.2.1.80). Catalysed by 2-keto-4-pentenoate hydratase: mhpD (KPN_02119).
4-Hydroxy-2-oxopentanoate => Pyruvate + Acetaldehyde. Acetaldehyde + Pyruvate <=> 4-Hydroxy-2-oxopentanoate (R00750, EC 4.1.3.39). Catalysed by 4-hydroxy 2-oxovalerate aldolase: mhpE (KPN_02117).
Acetaldehyde <=> Acetyl-CoA. Acetaldehyde + CoA + NAD+ <=> Acetyl-CoA + NADH + H+ (R00228, EC 1.2.1.10). Catalysed by acetaldehyde dehydrogenase: mhpF (KPN_02118).
2-Hydroxy-5-methyl-cis,cis-muconate <=> 2-Oxo-5-methyl-cis-muconate (R05389, EC 5.3.2.6). Catalysed by 4-oxalocrotonate tautomerase: ydcE (KPN_01895), KPN_02049.
Toluate => cis-1,2-Dihydroxy-4-methylcyclohexa-3,5-diene-1-carboxylate. Toluate + Oxygen + NADPH + H+ <=> cis-1,2-Dihydroxy-4-methylcyclohexa-3,5-diene-1-carboxylate + NADP+ (R05291, EC 1.14.12.-). Catalysed by benzoate/toluate 1,2-dioxygenase subunit alpha: KPN_01872; benzoate/toluate 1,2-dioxygenase subunit beta: KPN_01871; benzoate/toluate 1,2-dioxygenase reductase component: KPN_01870.
cis-1,2-Dihydroxy-4-methylcyclohexa-3,5-diene-1-carboxylate => 4-Methylcatechol. cis-1,2-Dihydroxy-4-methylcyclohexa-3,5-diene-1-carboxylate + NADP+ <=> 4-Methylcatechol + CO2 + NADPH + H+ (R05293, EC 1.3.1.67). Catalysed by dihydroxycyclohexadiene carboxylate dehydrogenase: KPN_01869.

This pathway is Xylene degradation - Klebsiella pneumoniae subsp. pneumoniae MGH 78578 (serotype K52).
KEGG pathway kpn00622
Class: Metabolism > Xenobiotics biodegradation and metabolism

## Modules complete in this genome
Benzoate degradation, benzoate => catechol / methylbenzoate => methylcatechol (M00551)
